Organism: Homo sapiens
Category: Metabolic

Description
A triglyceride (TG, triacylglycerol, TAG, or triacylglyceride) is an ester derived from glycerol and three fatty acids. Triglycerides are the main constituents of body fat in humans and other animals, as well as vegetable fat. They are also present in the blood to enable the bidirectional transference of adipose fat and blood glucose from the liver, and are a major component of human skin oils. (Wikipedia) De novo biosynthesis of triglycerides is also known as the phosphatidic acid pathway, and it is mainly associated with the liver and adipose tissue. All membrane-localized enzymes are coloured dark green in the image. First, dihydroxyacetone phosphate (or glycerone phosphate) from glycolysis is used by the cytosolic enzyme glycerol-3-phosphate dehydrogenase [NAD(+)] to synthesize sn-glycerol 3-phosphate. Second, the mitochondrial outer membrane enzyme glycerol-3-phosphate acyltransferase esterifies an acyl-group to the sn-1 position of sn-glycerol 3-phosphate to form 1-acyl-sn-glycerol 3-phosphate (lysophosphatidic acid or LPA). The next three steps are localized to the endoplasmic reticulum membrane. The enzyme 1-acyl-sn-glycerol-3-phosphate acyltransferase converts LPA into phosphatidic acid (1,2-diacyl-sn-glycerol 3-phosphate) by esterifying an acyl-group to the sn-2 position of the glycerol backbone. Next, magnesium-dependent phosphatidate phosphatase catalyzes the conversion of phosphatidic acid into diacylglycerol. Last, the enzyme diacylglycerol O-acyltransferase synthesizes triacylglycerol from diacylglycerol and a fatty acyl-CoA.

Reactions
1. NADH + Dihydroxyacetone phosphate + Hydrogen Ion => NAD + Glycerol 3-phosphate; catalyst: Glycerol-3-phosphate dehydrogenase [NAD(+)], cytoplasmic (GPD1)
2. Heneicosanoyl-CoA + Glycerol 3-phosphate => Coenzyme A + LPA(21:0/0:0); catalyst: Glycerol-3-phosphate acyltransferase 1, mitochondrial (GPAM)
3. LPA(21:0/0:0) + Anteisopentacosanoyl-CoA => Coenzyme A + PA(21:0/a-25:0); catalyst: 1-acyl-sn-glycerol-3-phosphate acyltransferase alpha (AGPAT1)
4. Water + PA(21:0/a-25:0) => DG(21:0/a-25:0/0:0) + Phosphate; catalyst: Phosphatidate phosphatase LPIN1 (LPIN1)
5. Isododecanoyl-CoA + DG(21:0/a-25:0/0:0) => Coenzyme A + TG(21:0/a-25:0/i-12:0); catalyst: Diacylglycerol O-acyltransferase 1 (DGAT1)

Linked pathways
Glycolysis via Dihydroxyacetone phosphate

Proteins
Glycerol-3-phosphate acyltransferase 1, mitochondrial (GPAM, Q9HCL2); Glycerol-3-phosphate dehydrogenase [NAD(+)], cytoplasmic (GPD1, P21695); 1-acyl-sn-glycerol-3-phosphate acyltransferase alpha (AGPAT1, Q99943); Diacylglycerol O-acyltransferase 1 (DGAT1, O75907); Phosphatidate phosphatase LPIN1 (LPIN1, Q14693)

Metabolites
Anteisopentacosanoyl-CoA; Coenzyme A; DG(21:0/a-25:0/0:0); Dihydroxyacetone phosphate; Glycerol 3-phosphate; Heneicosanoyl-CoA; Hydrogen Ion; Isododecanoyl-CoA; LPA(21:0/0:0); NAD; NADH; PA(21:0/a-25:0); Phosphate; TG(21:0/a-25:0/i-12:0); Water

References
PMID 18238778, PMID 21873652, PMID 16214399, PMID 8944226, PMID 24549054, PMID 7772607, PMID 14702039, PMID 17974005

Pathway: De Novo Triacylglycerol Biosynthesis TG(21:0/a-25:0/i-12:0) (SMP0035651, PW036553)